One subsystem of blankName (saracardoso/Metabolic_Models), a genome-scale metabolic model of Homo sapiens: 39 reactions and 38 genes.

reaction | equation | compartment | EC | gene rule | PMID
MAR02368 | H+ + linoleoyl-CoA + NADPH + O2 -> gamma-linolenoyl-CoA + 2 H2O + NADP+ | cytosol | 1.14.19.3 | FADS2 or FADS1 or FADS3 | -
MAR02371 | gamma-linolenoyl-CoA + H+ + malonyl-CoA -> 3-oxo-dihomo-gamma-linolenoyl-CoA + CO2 + CoA | cytosol | 2.3.1.199 | ELOVL5 or ELOVL1 or ELOVL4 or ELOVL3 or ELOVL7 or ELOVL6 or ELOVL2 | 10970790, 10970790
MAR02374 | 3-oxo-dihomo-gamma-linolenoyl-CoA + H+ + NADPH -> 3(S)-hydroxy-dihomo-gamma-linolenoyl-CoA + NADP+ | cytosol | - | - | -
MAR02376 | 3(S)-hydroxy-dihomo-gamma-linolenoyl-CoA -> H2O + trans-2-cis,cis,cis-8,11,14-eicosatetraenoyl-CoA | cytosol | - | - | -
MAR02378 | H+ + NADPH + trans-2-cis,cis,cis-8,11,14-eicosatetraenoyl-CoA -> dihomo-gamma-linolenoyl-CoA + NADP+ | cytosol | 1.3.1.93 | TECR or TECRL | 10970790, 10970790
MAR02380 | dihomo-gamma-linolenoyl-CoA + H+ + NADPH + O2 -> arachidonyl-CoA + 2 H2O + NADP+ | cytosol | 1.14.19.- | FADS2 or FADS1 or FADS3 | -
MAR02383 | arachidonyl-CoA + H+ + malonyl-CoA -> 3-oxo-docosa-7,10,13,16-all-cis-tetraenoyl-CoA + CO2 + CoA | cytosol | 2.3.1.199 | ELOVL5 or ELOVL1 or ELOVL4 or ELOVL3 or ELOVL7 or ELOVL6 or ELOVL2 | 10970790, 10970790
MAR02387 | 3-oxo-docosa-7,10,13,16-all-cis-tetraenoyl-CoA + H+ + NADPH -> 3(S)-hydroxy-docosa-7,10,13,16-all-cis-tetraenoyl-CoA + NADP+ | cytosol | 1.1.1.330 | HSD17B12 | 10970790, 10970790
MAR02389 | 3(S)-hydroxy-docosa-7,10,13,16-all-cis-tetraenoyl-CoA -> (2E,7Z,10Z,13Z,16Z)-docosapentaenoyl-CoA + H2O | cytosol | 4.2.1.134 | HACD3 or HIGD2A or HACD1 or HACD4 or HACD2 | 10970790, 10970790
MAR02391 | (2E,7Z,10Z,13Z,16Z)-docosapentaenoyl-CoA + H+ + NADPH -> (7Z,10Z,13Z,16Z)-docosatetraenoyl-CoA + NADP+ | cytosol | - | - | -
MAR02393 | (7Z,10Z,13Z,16Z)-docosatetraenoyl-CoA + H+ + NADPH + O2 -> (4Z,7Z,10Z,13Z,16Z)-docosapentaenoyl-CoA + 2 H2O + NADP+ | cytosol | - | - | - Closed in the default model.
MAR02395 | (7Z,10Z,13Z,16Z)-docosatetraenoyl-CoA + H+ + malonyl-CoA -> 3-oxo-tetracosa-9,12,15,18-all-cis-tetraenoyl-CoA + CO2 + CoA | cytosol | 2.3.1.199 | ELOVL5 or ELOVL1 or ELOVL4 or ELOVL3 or ELOVL7 or ELOVL6 or ELOVL2 | -
MAR02397 | 3-oxo-tetracosa-9,12,15,18-all-cis-tetraenoyl-CoA + H+ + NADPH -> 3(S)-hydroxy-tetracosa-12,15,18,21-all-cis-tetraenoyl-CoA + NADP+ | cytosol | 1.1.1.330 | HSD17B12 | 10970790, 10970790
MAR02399 | 3(S)-hydroxy-tetracosa-12,15,18,21-all-cis-tetraenoyl-CoA -> 2-trans-9,12,15,18-all-cis-tetracosapentaenoyl-CoA + H2O | cytosol | 4.2.1.134 | HACD3 or HIGD2A or HACD1 or HACD4 or HACD2 | 10970790, 10970790
MAR02401 | 2-trans-9,12,15,18-all-cis-tetracosapentaenoyl-CoA + H+ + NADPH -> (9Z,12Z,15Z,18Z)-tetracosatetraenoyl-CoA + NADP+ | cytosol | 1.3.1.93 | TECR or TECRL | 10970790, 10970790
MAR02403 | (9Z,12Z,15Z,18Z)-tetracosatetraenoyl-CoA + H+ + NADPH + O2 -> (6Z,9Z,12Z,15Z,18Z)-tetracosapentaenoyl-CoA + 2 H2O + NADP+ | cytosol | - | - | - Closed in the default model.
MAR02415 | dihomo-gamma-linolenoyl-CoA + H+ + malonyl-CoA -> 3-oxo-docosa-cis,cis,cis-10,13,16-trienoyl-CoA + CO2 + CoA | cytosol | 2.3.1.199 | ELOVL5 or ELOVL1 or ELOVL4 or ELOVL3 or ELOVL7 or ELOVL6 or ELOVL2 | 10970790, 10970790
MAR02417 | 3-oxo-docosa-cis,cis,cis-10,13,16-trienoyl-CoA + H+ + NADPH -> 3(S)-hydroxy-10,13,16-all-cis-docosatrienoyl-CoA + NADP+ | cytosol | 1.1.1.330 | HSD17B12 | 10970790, 10970790
MAR02419 | 3(S)-hydroxy-10,13,16-all-cis-docosatrienoyl-CoA -> H2O + trans,cis,cis,cis-2,10,13,16-docosatetraenoyl-CoA | cytosol | 4.2.1.134 | HACD3 or HIGD2A or HACD1 or HACD4 or HACD2 | 10970790, 10970790
MAR02421 | H+ + NADPH + trans,cis,cis,cis-2,10,13,16-docosatetraenoyl-CoA -> 10,13,16-docosatrienoyl-CoA + NADP+ | cytosol | 1.3.1.93 | TECR or TECRL | 10970790, 10970790
MAR02408 | (6Z,9Z,12Z,15Z,18Z)-tetracosapentaenoyl-CoA + O2 -> H2O2 + trans-2-all-cis-6,9,12,15,18-tetracosahexaenoyl-CoA | peroxisome | 1.3.3.6 | ACOX3 or ACOX1 | 11734209, 11734209
MAR02409 | H2O + trans-2-all-cis-6,9,12,15,18-tetracosahexaenoyl-CoA -> 3(S)-hydroxy-tetracosa-6,9,12,15,18-all-cis-pentaenoyl-CoA | peroxisome | 4.2.1.17 | HADHA and EHHADH and ECI1 and ECI2 | 11734209, 11734209
MAR02410 | 3(S)-hydroxy-tetracosa-6,9,12,15,18-all-cis-pentaenoyl-CoA + NAD+ -> 3-oxo-all-cis-6,9,12,15,18-tetracosapentaenoyl-CoA + H+ + NADH | peroxisome | 1.1.1.35, 1.1.1.211 | ACAA1 and EHHADH and HSD17B4 | 11734209, 11734209
MAR02411 | 3-oxo-all-cis-6,9,12,15,18-tetracosapentaenoyl-CoA + CoA -> (4Z,7Z,10Z,13Z,16Z)-docosapentaenoyl-CoA + acetyl-CoA | peroxisome | 2.3.1.16 | ACAA1 and MYO5B | 11734209, 11734209
MAR02423 | H+ + linoleoyl-CoA + malonyl-CoA -> 3-oxoeicosa-cis,cis-11,14-dienoyl-CoA + CO2 + CoA | cytosol | 2.3.1.199 | ELOVL5 or ELOVL1 or ELOVL4 or ELOVL3 or ELOVL7 or ELOVL6 or ELOVL2 | 10970790, 10970790
MAR02426 | 3-oxoeicosa-cis,cis-11,14-dienoyl-CoA + H+ + NADPH -> (3S)-hydroxy-eicosa-cis,cis-11,14-dienoyl-CoA + NADP+ | cytosol | 1.1.1.330 | HSD17B12 | 10970790, 10970790
MAR02428 | (3S)-hydroxy-eicosa-cis,cis-11,14-dienoyl-CoA -> H2O + trans,cis,cis-2,11,14-eicosatrienoyl-CoA | cytosol | 4.2.1.134 | HACD3 or HIGD2A or HACD1 or HACD4 or HACD2 | 10970790, 10970790
MAR02430 | H+ + NADPH + trans,cis,cis-2,11,14-eicosatrienoyl-CoA -> (11Z,14Z)-eicosadienoyl-CoA + NADP+ | cytosol | 1.3.1.93 | TECR or TECRL | 10970790, 10970790
MAR02433 | (11Z,14Z)-eicosadienoyl-CoA + H+ + malonyl-CoA -> 3-oxodocasa-cis,cis-13,16-dienoyl-CoA + CO2 + CoA | cytosol | 2.3.1.199 | ELOVL5 or ELOVL1 or ELOVL4 or ELOVL3 or ELOVL7 or ELOVL6 or ELOVL2 | 10970790, 10970790
MAR02434 | 3-oxodocasa-cis,cis-13,16-dienoyl-CoA + H+ + NADPH -> (3S)-hydroxy-docasa-cis,cis-13,16-dienoyl-CoA + NADP+ | cytosol | 1.1.1.330 | HSD17B12 | 10970790, 10970790
MAR02435 | (3S)-hydroxy-docasa-cis,cis-13,16-dienoyl-CoA -> H2O + trans,cis,cis-2,13,16-docasatrienoyl-CoA | cytosol | 4.2.1.134 | HACD3 or HIGD2A or HACD1 or HACD4 or HACD2 | 10970790, 10970790
MAR02436 | H+ + NADPH + trans,cis,cis-2,13,16-docasatrienoyl-CoA -> (13Z,16Z)-docosadienoyl-CoA + NADP+ | cytosol | 1.3.1.93 | TECR or TECRL | 10970790, 10970790
MAR03452 | FAD + gamma-linolenoyl-CoA -> (2E,6Z,9Z,12Z)-octadecatetraenoyl-CoA + FADH2 | mitochondria | 1.3.8.7, 1.3.8.8, 1.3.8.9, 1.3.99.- | ACADVL or ACADL or ACADM or ACAD9 | 10407780, 7775433
MAR03453 | (2E,6Z,9Z,12Z)-octadecatetraenoyl-CoA + H2O -> 3(S)-hydroxy-(6Z,9Z,12Z)-octadecatrienoyl-CoA | mitochondria | 4.2.1.17 | HADHA and EHHADH and ECHS1 | 10407780, 7775433
MAR03454 | 3(S)-hydroxy-(6Z,9Z,12Z)-octadecatrienoyl-CoA + NAD+ <-> 3-oxo-(6Z,9Z,12Z)-octadecatrienoyl-CoA + H+ + NADH | mitochondria | 1.1.1.35, 1.1.1.211 | HSD17B10 and HADHA and HADH | 10407780, 7775433
MAR03455 | (4Z,7Z,10Z)-hexadecatrienoyl-CoA + acetyl-CoA <-> 3-oxo-(6Z,9Z,12Z)-octadecatrienoyl-CoA + CoA | mitochondria | 2.3.1.16, 1.1.1.211 | HADHA and HADHB and ACAA2 | 10407780, 7775433
MAR03456 | (4Z,7Z,10Z)-hexadecatrienoyl-CoA + O2 -> (2E,4Z,7Z,10Z)-hexadecatetraenoyl-CoA + H2O2 | mitochondria | 1.3.8.7, 1.3.8.8, 1.3.8.9, 1.3.99.- | ACADVL or ACADL or ACADM or ACAD9 | 10407780, 7775433
MAR03457 | (2E,4Z,7Z,10Z)-hexadecatetraenoyl-CoA + H+ + NADPH <-> (3Z,7Z,10Z)-hexadecatrienoyl-CoA + NADP+ | mitochondria | 1.3.1.34 | DECR1 or DECR2 | 10407780, 7775433
MAR03458 | (3Z,7Z,10Z)-hexadecatrienoyl-CoA -> trans,cis,cis-2,7,10-hexadecatrienoyl-CoA | mitochondria | 5.3.3.8 | ECI1 or ECI2 | 10407780, 7775433

Subsystem: Omega-6 fatty acid metabolism